Alternate Carbon Metabolism in Escherichia coli (genome 562.12827)
Subsystem of BiGGr 562_12827, a genome-scale metabolic model of Escherichia coli (genome 562.12827). It holds 208 reactions and 206 genes.
The model file names no subsystems; reactions are grouped by the subsystem or pathway that their identifiers have in BiGG, VMH, KEGG or MetaCyc, so a group may be only a fragment of its pathway.

1. phosphopentomutase, EC 5.4.2, 5.4.2.2, 5.4.2.7
   alpha-D-ribose 1-phosphate(2-) ⇌ D-ribofuranose 5-phosphate(2-)  (cytosol)
   Genes: PFIMIHLI_04363

2. ribose 5-phosphate phosphatase
   H2O + D-ribofuranose 5-phosphate(2-) → phosphate + D-ribofuranose  (cytosol)
   Genes: PFIMIHLI_00721 or PFIMIHLI_02648 or PFIMIHLI_00572 or PFIMIHLI_02263 or PFIMIHLI_03658

3. ribokinase, EC 2.7.1.15
   ATP(4-) + D-ribofuranose → ADP(3-) + hydron + D-ribofuranose 5-phosphate(2-)  (cytosol)
   Genes: PFIMIHLI_03712

4. Propionate kinase, EC 2.7.2.15
   ADP(3-) + propanoyl phosphate(2-) ⇌ ATP(4-) + propionate  (cytosol)
   Genes: PFIMIHLI_03069

5. xylulokinase, EC 2.7.1.17
   ATP(4-) + D-xylulose → ADP(3-) + hydron + D-xylulose 5-phosphate(2-)  (cytosol)
   Genes: PFIMIHLI_00060 or PFIMIHLI_03521

6. galactokinase, EC 2.7.1.6
   ATP(4-) + alpha-D-galactose ⇌ ADP(3-) + alpha-D-galactose 1-phosphate(2-) + hydron  (cytosol)
   Genes: PFIMIHLI_00656

7. UDPglucose--hexose-1-phosphate uridylyltransferase, EC 2.7.7.12
   alpha-D-galactose 1-phosphate(2-) + UDP-alpha-D-glucose(2-) ⇌ D-glucopyranose 1-phosphate(2-) + UDP-alpha-D-galactose(2-)  (cytosol)
   Genes: PFIMIHLI_00657

8. phosphoglucomutase, EC 5.4.2.2, 5.4.2.5, 5.4.2.8
   D-glucopyranose 1-phosphate(2-) ⇌ D-glucopyranose 6-phosphate(2-)  (cytosol)
   Genes: PFIMIHLI_02648 or PFIMIHLI_00586 or PFIMIHLI_01281

9. alpha,alpha-trehalose-phosphate synthase (UDP-forming), EC 2.4.1.15
   D-glucopyranose 6-phosphate(2-) + UDP-alpha-D-glucose(2-) → hydron + alpha,alpha-trehalose 6-phosphate(2-) + UDP(3-)  (cytosol)
   Genes: PFIMIHLI_01865

10. Cinnamate dioxygenase, EC 1.14.12.19
   trans-cinnamate + hydron + NADH(2-) + dioxygen → (E)-3-[(5S,6R)-5,6-dihydroxycyclohexa-1,3-dienyl]acrylate + NAD(1-)  (cytosol)
   Genes: PFIMIHLI_02507 and PFIMIHLI_02503 and PFIMIHLI_02505 and PFIMIHLI_02504

11. 2,3-dihydroxycinnamate dehydrogenase, EC 1.3.1.87
   (E)-3-[(5S,6R)-5,6-dihydroxycyclohexa-1,3-dienyl]acrylate + NAD(1-) → trans-caffeate + hydron + NADH(2-)  (cytosol)
   Genes: PFIMIHLI_02506

12. 2,3-dihydroxycinnamate 1,2-dioxygenase, EC 1.13.11.16
   trans-caffeate + dioxygen → hydron + 2-hydroxy-6-oxonona-2,4,7-trienedioate  (cytosol)
   Genes: PFIMIHLI_01206

13. lacaldehyde reductase (S-propane-1,2-diol forming), EC 1.1.1.77
   hydron + (S)-lactaldehyde + NADH(2-) ⇌ (S)-propane-1,2-diol + NAD(1-)  (cytosol)
   Genes: PFIMIHLI_02759

14. aldehyde dehydrogenase (butanal, NAD)
   butanal + H2O + NAD(1-) → butyrate + 2 hydron + NADH(2-)  (cytosol)

15. Acetyl-CoA:butyrate-CoA transferase, EC 2.8.3.8
   acetyl-CoA(4-) + butyrate → acetate + butyryl-CoA(4-)  (cytosol)
   Genes: PFIMIHLI_02189 and PFIMIHLI_02188

16. alcohol dehydrogenase (glycerol), EC 1.1.1.21, 1.1.1.72
   D-glyceraldehyde + hydron + NADH(2-) ⇌ glycerol + NAD(1-)  (cytosol)
   Genes: PFIMIHLI_01444 or PFIMIHLI_01142

17. glycerol kinase, EC 2.7.1.30
   ATP(4-) + glycerol → ADP(3-) + sn-glycerol 3-phosphate(2-) + hydron  (cytosol)
   Genes: PFIMIHLI_03887

18. glycerol-3-phosphatase, EC 3.1.3.2, 3.1.3.21
   sn-glycerol 3-phosphate(2-) + H2O → glycerol + phosphate  (cytosol)
   Genes: PFIMIHLI_00721 or PFIMIHLI_00572

19. Glycerol dehydrogenase, EC 1.1.1.6
   glycerol + NAD(1-) → dihydroxyacetone + hydron + NADH(2-)  (cytosol)
   Genes: PFIMIHLI_03906

20. Dihydroxyacetone phosphotransferase, EC 2.7.1.121
   dihydroxyacetone + phosphonatoenolpyruvate → glycerone phosphate(2-) + pyruvate  (cytosol)
   Genes: PFIMIHLI_01098 and PFIMIHLI_01096 and PFIMIHLI_02387 and PFIMIHLI_02386 and PFIMIHLI_01097

21. Rhamnulose-1-phosphate aldolase, EC 4.1.2.19
   L-rhamnulose 1-phosphate(2-) ⇌ glycerone phosphate(2-) + (S)-lactaldehyde  (cytosol)
   Genes: PFIMIHLI_03863

22. Tagatose-bisphosphate aldolase, EC 4.1.2.40
   D-tagatofuranose 1,6-bisphosphate(4-) ⇌ glycerone phosphate(2-) + glyceraldehyde 3-phosphate(2-)  (cytosol)
   Genes: (PFIMIHLI_03083 and PFIMIHLI_03088) or (PFIMIHLI_02060 and PFIMIHLI_02061)

23. glycerol-3-phosphate dehydrogenase (NADP), EC 1.1.1.94
   sn-glycerol 3-phosphate(2-) + NADP(3-) ⇌ glycerone phosphate(2-) + hydron + NADPH(4-)  (cytosol)
   Genes: PFIMIHLI_03567

24. L-fuculose 1-phosphate aldolase, EC 4.1.2.17
   L-fuculose 1-phosphate(2-) ⇌ glycerone phosphate(2-) + (S)-lactaldehyde  (cytosol)
   Genes: PFIMIHLI_02698 or PFIMIHLI_02760

25. alkaline phosphatase, EC 3.1.3, 3.1.3.1, 3.1.3.2
   glycerone phosphate(2-) + H2O → dihydroxyacetone + phosphate  (cytosol)
   Genes: PFIMIHLI_02648

26. lactaldehyde dehydrogenase, EC 1.2.1.22
   H2O + (S)-lactaldehyde + NAD(1-) → 2 hydron + (S)-lactate + NADH(2-)  (cytosol)
   Genes: PFIMIHLI_01380

27. sorbitol-6-phosphate dehydrogenase, EC 1.1.1.140
   NAD(1-) + D-glucitol 6-phosphate(2-) ⇌ beta-D-fructofuranose 6-phosphate(2-) + hydron + NADH(2-)  (cytosol)
   Genes: PFIMIHLI_02664

28. mannose-6-phosphate isomerase, EC 5.3.1.8
   alpha-D-mannose 6-phosphate(2-) ⇌ beta-D-fructofuranose 6-phosphate(2-)  (cytosol)
   Genes: PFIMIHLI_01578

29. mannitol-1-phosphate 5-dehydrogenase, EC 1.1.1.17
   D-mannitol 1-phosphate(2-) + NAD(1-) ⇌ beta-D-fructofuranose 6-phosphate(2-) + hydron + NADH(2-)  (cytosol)
   Genes: PFIMIHLI_03558

30. D-fructose 6-phosphate phosphatase
   beta-D-fructofuranose 6-phosphate(2-) + H2O → beta-D-fructofuranose + phosphate  (cytosol)
   Genes: PFIMIHLI_00721 or PFIMIHLI_03658 or PFIMIHLI_02648 or PFIMIHLI_02263 or PFIMIHLI_03785

31. xylose isomerase, EC 5.3.1.5
   D-glucopyranose ⇌ beta-D-fructofuranose  (cytosol)
   Genes: PFIMIHLI_03522

32. hexokinase (D-fructose:ATP), EC 2.7.1.1, 2.7.1.4
   ATP(4-) + beta-D-fructofuranose → ADP(3-) + beta-D-fructofuranose 6-phosphate(2-) + hydron  (cytosol)
   Genes: PFIMIHLI_00310

33. Allulose 6-phosphate epimerase, EC 5.1.3, 5.1.3.-
   D-psicose 6-phosphate(2-) ⇌ beta-D-fructofuranose 6-phosphate(2-)  (cytosol)
   Genes: PFIMIHLI_04051

34. Galactitol-1-phosphate dehydrogenase, EC 1.1.1.251, 1.1.1.
   galactitol 1-phosphate(2-) + NAD(1-) ⇌ hydron + NADH(2-) + D-tagatopyranose 1-phosphate(2-)  (cytosol)
   Genes: PFIMIHLI_02055

35. Mannonate oxidoreductase, EC 1.1.1.57
   D-mannonate + NAD(1-) ⇌ D-fructofuranuronate + hydron + NADH(2-)  (cytosol)
   Genes: PFIMIHLI_01508

36. glucuronate isomerase (D-glucuronate), EC 5.3.1.12
   D-glucopyranuronate ⇌ D-fructofuranuronate  (cytosol)
   Genes: PFIMIHLI_03048

37. tagaturonate reductase, EC 1.1.1.58
   D-altronate + NAD(1-) ⇌ hydron + NADH(2-) + D-tagaturonate  (cytosol)
   Genes: PFIMIHLI_01486

38. 2-dehydro-L-gulonate reductase (NADH)
   2-dehydro-L-idonate + hydron + NADH(2-) → L-idonate + NAD(1-)  (cytosol)
   Genes: PFIMIHLI_03508

39. L-idonate 5-dehydrogenase, EC 1.1.1.264, 1.1.1.366
   5-dehydro-D-gluconate + hydron + NADH(2-) ⇌ L-idonate + NAD(1-)  (cytosol)
   Genes: PFIMIHLI_04235

40. 2,3-dihydroxyphenylpropionate dehydrogenase, EC 1.3.1.87
   3-(cis-5,6-dihydroxycyclohexa-1,3-dienyl)propanoate + NAD(1-) → 3-(2,3-dihydroxyphenyl)propanoate + hydron + NADH(2-)  (cytosol)
   Genes: PFIMIHLI_02506

41. 2,3-dihydroxypheylpropionate 1,2-dioxygenase, EC 1.13.11.16
   3-(2,3-dihydroxyphenyl)propanoate + dioxygen → hydron + 2-hydroxy-6-oxonona-2,4-dienedioate  (cytosol)
   Genes: PFIMIHLI_01206

42. 2,5-diketo-D-gluconate reductase (NADPH), EC 1.1.1, 1.1.1.215
   2,5-didehydro-D-gluconate + hydron + NADPH(4-) → 5-dehydro-D-gluconate + NADP(3-)  (cytosol)
   Genes: PFIMIHLI_03508

43. L-indonate 5-dehydrogenase (NADP), EC 1.1.1.264
   5-dehydro-D-gluconate + hydron + NADPH(4-) → L-idonate + NADP(3-)  (cytosol)
   Genes: PFIMIHLI_04235

44. aldehyde dehydrogenase (acetaldehyde, NADP), EC 1.2.1.-, 1.2.1.4, 1.2.1.5
   acetaldehyde + H2O + NADP(3-) → acetate + 2 hydron + NADPH(4-)  (cytosol)
   Genes: PFIMIHLI_03546 or PFIMIHLI_02967 or PFIMIHLI_02961 or PFIMIHLI_00407 or PFIMIHLI_04237

45. 2-dehydro-L-gulonate reductase (NADPH)
   2-dehydro-L-idonate + hydron + NADPH(4-) → L-idonate + NADP(3-)  (cytosol)
   Genes: PFIMIHLI_03508

46. gamma-glutamyl-gamma aminobutyric acid dehydrogenase, EC 1.2.1.-
   gamma-glutamyl-gamma-aminobutyraldehyde + H2O + NADP(3-) ⇌ 4-(L-gamma-glutamylamino)butanoate + 2 hydron + NADPH(4-)  (cytosol)
   Genes: PFIMIHLI_01264

47. gamma-glutamyl-gamma-aminobutyric acid hydrolase, EC 3.5.1.94
   4-(L-gamma-glutamylamino)butanoate + H2O → gamma-aminobutyric acid + L-glutamate(1-)  (cytosol)
   Genes: PFIMIHLI_01262

48. gamma glutamyl putrescine synthase, EC 6.3.1.11
   ATP(4-) + L-glutamate(1-) + 1,4-butanediammonium → ADP(3-) + gamma-L-glutamylputrescinium(1+) + hydron + phosphate  (cytosol)
   Genes: PFIMIHLI_01261

49. gamma glutamyl putrescine oxidase
   gamma-L-glutamylputrescinium(1+) + H2O + dioxygen → gamma-glutamyl-gamma-aminobutyraldehyde + hydrogen peroxide + ammonium  (cytosol)
   Genes: PFIMIHLI_01265

50. Hydroxypyruvate reductase (NADPH), EC 1.1.1, 1.1.1.79, 1.1.1.81
   hydron + 3-hydroxypyruvate + NADPH(4-) → D-glycerate + NADP(3-)  (cytosol)
   Genes: PFIMIHLI_00934 or PFIMIHLI_03508

51. aldehyde dehydrogenase (propanal, NADP)
   H2O + NADP(3-) + propanal → 2 hydron + NADPH(4-) + propionate  (cytosol)
   Genes: PFIMIHLI_03546 or PFIMIHLI_04237 or PFIMIHLI_02967

52. 3-keto-L-gulonate 6-phosphate decarboxylase, EC 4.1.1.85
   3-dehydro-L-gulonate 6-phosphate + hydron → CO2 + L-xylulose 5-phosphate(2-)  (cytosol)
   Genes: PFIMIHLI_04166 or PFIMIHLI_03538

53. L-xylulose 5-phosphate 3-epimerase, EC 5.-.-.-, 5.1.3.22
   L-xylulose 5-phosphate(2-) → L-ribulose 5-phosphate(2-)  (cytosol)
   Genes: PFIMIHLI_04167 or PFIMIHLI_03539

54. L-ribulose-phosphate 4-epimerase, EC 5.1.3.4
   L-ribulose 5-phosphate(2-) ⇌ D-xylulose 5-phosphate(2-)  (cytosol)
   Genes: PFIMIHLI_00058 or PFIMIHLI_04168 or PFIMIHLI_03540

55. 2,3 dioxo-L-gulonate reductase, EC 1.1.1.130
   2,3-diketogulonate + hydron + NADH(2-) → 3-dehydro-L-gulonate + NAD(1-)  (cytosol)
   Genes: PFIMIHLI_03532

56. 3-keto-L-gulonate kinase, EC 2.7.1.53
   3-dehydro-L-gulonate + ATP(4-) → 3-dehydro-L-gulonate 6-phosphate + ADP(3-) + hydron  (cytosol)
   Genes: PFIMIHLI_03537

57. 2,5-diketo-D-gluconate reductase
   2,5-didehydro-D-gluconate + hydron + NADPH(4-) → 2-dehydro-L-idonate + NADP(3-)  (cytosol)
   Genes: PFIMIHLI_02968 or PFIMIHLI_00206

58. 2-Dehydro-L-gulonate reductase to gluconate (NADH)
   2-dehydro-L-idonate + hydron + NADH(2-) → D-gluconate + NAD(1-)  (cytosol)
   Genes: PFIMIHLI_03508

59. 5-keto-D-gluconate 5-reductase
   D-gluconate + NAD(1-) ⇌ 5-dehydro-D-gluconate + hydron + NADH(2-)  (cytosol)
   Genes: PFIMIHLI_02803 or PFIMIHLI_04234

60. 5-dehydro-D-gluconate reductase, EC 1.1.1, 1.1.1.69
   5-dehydro-D-gluconate + hydron + NADPH(4-) → D-gluconate + NADP(3-)  (cytosol)
   Genes: PFIMIHLI_04234

61. oxepin-CoA hydrolase/ 3-oxo-5,6-dehydrosuberyl-CoA semialdehyde dehydrogenase (NADP+)
   2-oxepin-2(3H)-ylideneacetyl-CoA(4-) + 2 H2O + NADP(3-) → 3-oxo-5,6-dehydrosuberyl-CoA(5-) + 2 hydron + NADPH(4-)  (cytosol)
   Genes: PFIMIHLI_01352

62. 3-oxo-5,6-dehydrosuberyl-CoA thiolase, EC 2.3.1.223
   3-oxo-5,6-dehydrosuberyl-CoA(5-) + coenzyme A(4-) → 2,3-didehydroadipoyl-CoA(5-) + acetyl-CoA(4-)  (cytosol)
   Genes: PFIMIHLI_01362 and PFIMIHLI_01359

63. 2,3-dehydroadipyl-CoA hydratase, EC 4.2.1.17
   2,3-didehydroadipoyl-CoA(5-) + H2O ⇌ (3S)-hydroxyadipyl-CoA(5-)  (cytosol)
   Genes: PFIMIHLI_01358

64. 3-hydroxyadipyl-CoA dehydrogenase (NAD+), EC 1.1.1.157, 1.1.1.35
   (3S)-hydroxyadipyl-CoA(5-) + NAD(1-) ⇌ hydron + NADH(2-) + 3-oxoadipyl-CoA(5-)  (cytosol)
   Genes: PFIMIHLI_01360

65. 3-(3-hydroxy-phenyl)propionate hydroxylase, EC 1.14.13.127
   3-(3-hydroxyphenyl)propanoate + hydron + NADH(2-) + dioxygen → 3-(2,3-dihydroxyphenyl)propanoate + H2O + NAD(1-)  (cytosol)
   Genes: PFIMIHLI_01205

66. ureidoglycolate dehydrogenase, EC 1.1.1.154, 1.1.1.350
   NAD(1-) + (-)-ureidoglycolate → hydron + NADH(2-) + oxalurate  (cytosol)
   Genes: PFIMIHLI_00429

67. Hydroxypyruvate reductase (NADH), EC 1.1.1.26, 1.1.1.29, 1.1.1.81
   hydron + 3-hydroxypyruvate + NADH(2-) → D-glycerate + NAD(1-)  (cytosol)
   Genes: PFIMIHLI_00934 or PFIMIHLI_03508

68. malate decarboxylating oxidoreductase (decarboxylating), EC 1.1.1.83
   (R)-malate(2-) + NAD(1-) → CO2 + NADH(2-) + pyruvate  (cytosol)
   Genes: PFIMIHLI_01768

69. Phenylpropanoate Dioxygenase, EC 1.14.12.19
   hydron + NADH(2-) + dioxygen + 3-phenylpropionate → 3-(cis-5,6-dihydroxycyclohexa-1,3-dienyl)propanoate + NAD(1-)  (cytosol)
   Genes: PFIMIHLI_02507 and PFIMIHLI_02503 and PFIMIHLI_02505 and PFIMIHLI_02504

70. L-galactonate oxidoreductase, EC 1.1.1.
   L-galactonate + NAD(1-) → hydron + NADH(2-) + D-tagaturonate  (cytosol)
   Genes: PFIMIHLI_04336

71. 3-hydroxycinnamate hydroxylase, EC 1.14.13.127
   trans-3-coumarate + hydron + NADH(2-) + dioxygen → trans-caffeate + H2O + NAD(1-)  (cytosol)
   Genes: PFIMIHLI_01205

72. aldehyde dehydrogenase (phenylacetaldehyde, NAD), EC 1.2.1.39, 1.2.1.5
   H2O + NAD(1-) + phenylacetaldehyde ⇌ 2 hydron + NADH(2-) + phenylacetate  (cytosol)
   Genes: PFIMIHLI_01350

73. Methylmalonyl-CoA decarboxylase, EC 4.1.1.41, 4.1.1.9
   hydron + (S)-methylmalonyl-CoA(5-) → CO2 + propionyl-CoA(4-)  (cytosol)
   Genes: PFIMIHLI_02879

74. Propanoyl-CoA: succinate CoA-transferase, EC 2.8.3.1
   propionyl-CoA(4-) + succinate(2-) → propionate + succinyl-CoA(5-)  (cytosol)
   Genes: PFIMIHLI_02880

75. acetate-CoA ligase (ADP-forming), EC 6.2.1.13
   ATP(4-) + coenzyme A(4-) + propionate → ADP(3-) + phosphate + propionyl-CoA(4-)  (cytosol)
   Genes: PFIMIHLI_04033

76. Phosphate acetyltransferase, EC 2.3.1.222, 2.3.1.8
   phosphate + propionyl-CoA(4-) → coenzyme A(4-) + propanoyl phosphate(2-)  (cytosol)
   Genes: PFIMIHLI_02267

77. phenylacetate-CoA ligase, EC 6.2.1.30
   ATP(4-) + coenzyme A(4-) + phenylacetate → adenosine 5'-monophosphate(2-) + phenylacetyl-CoA(4-) + diphosphate(3-)  (cytosol)
   Genes: PFIMIHLI_01363

78. phenylacetyl-CoA thioesterase
   H2O + phenylacetyl-CoA(4-) → coenzyme A(4-) + hydron + phenylacetate  (cytosol)
   Genes: PFIMIHLI_01361

79. maltose O-acetyltransferase, EC 2.3.1.79
   acetyl-CoA(4-) + maltose ⇌ 1-O-acetylmaltose + coenzyme A(4-)  (cytosol)
   Genes: PFIMIHLI_00373

80. D-glucose O-acetyltransferase, EC 2.3.1.79
   acetyl-CoA(4-) + D-glucopyranose ⇌ 6-O-acetyl-beta-D-glucose + coenzyme A(4-)  (cytosol)
   Genes: PFIMIHLI_00373

81. 2-Oxobutanoate formate lyase, EC 2.3.1, 2.3.1.54
   2-oxobutanoate + coenzyme A(4-) → formate + propionyl-CoA(4-)  (cytosol)
   Genes: (PFIMIHLI_00801 and PFIMIHLI_00802 and PFIMIHLI_02544) or (PFIMIHLI_00801 and PFIMIHLI_00802) or (PFIMIHLI_00801 and PFIMIHLI_03068)

82. Formyl-CoA Transferase, EC 2.8.3.16
   formyl-CoA(4-) + oxalate(2-) ⇌ formate + oxalyl-CoA(5-)  (cytosol)
   Genes: PFIMIHLI_02344

83. Oxalyl-CoA decarboxylase, EC 4.1.1.8
   hydron + oxalyl-CoA(5-) → CO2 + formyl-CoA(4-)  (cytosol)
   Genes: PFIMIHLI_02343

84. acrylyl-CoA reductase, EC 1.3.1.-, 1.3.1.84
   NADP(3-) + propionyl-CoA(4-) ⇌ hydron + NADPH(4-) + acryloyl-CoA(4-)  (cytosol)
   Genes: PFIMIHLI_03204

85. 2,5-diketo-D-gluconate reductase (NADH)
   2,5-didehydro-D-gluconate + hydron + NADH(2-) → 5-dehydro-D-gluconate + NAD(1-)  (cytosol)
   Genes: PFIMIHLI_03508

86. 7-?-hydroxysteroid dehydrogenase
   Cholate c + NAD(1-) → 3alpha,12alpha-dihydroxy-7-oxo-5beta-cholanate + hydron + NADH(2-)  (cytosol)
   Genes: PFIMIHLI_01585

87. 2-Dehydro-L-gulonate reductase to gluconate (NADPH)
   2-dehydro-L-idonate + hydron + NADPH(4-) → D-gluconate + NADP(3-)  (cytosol)
   Genes: PFIMIHLI_03508

88. 1,3-propanediol dehydrogenase
   3-hydroxypropanal + hydron + NADPH(4-) ⇌ propane-1,3-diol + NADP(3-)  (cytosol)
   Genes: PFIMIHLI_02967

89. NADPH-dependent curcumin reductase
   curcumin + hydron + NADPH(4-) → dihydrocurcumin + NADP(3-)  (cytosol)
   Genes: PFIMIHLI_01415

90. NADPH-dependent dihydrocurcumin reductase
   dihydrocurcumin + hydron + NADPH(4-) → NADP(3-) + tetrahydrocurcumin  (cytosol)
   Genes: PFIMIHLI_01415

91. 3-sulfolactaldehyde reductase
   hydron + NADH(2-) + 3-sulfolactaldehyde(1-) → 3-sulfopropanediol(1-) + NAD(1-)  (cytosol)
   Genes: PFIMIHLI_03840

92. 3-Hydroxypropanal Dehydrogenase
   3-hydroxypropanal + H2O + NAD(1-) → 3-hydroxypropionate + 2 hydron + NADH(2-)  (cytosol)
   Genes: PFIMIHLI_01264

93. myo-Inositol:oxygen oxidoreductase, EC 1.13.99.1
   myo-inositol + dioxygen ⇌ D-glucopyranuronate + H2O + hydron  (cytosol)
   Genes: PFIMIHLI_03439

94. ring 1,2-phenylacetyl-CoA epoxidase (NADPH)
   hydron + NADPH(4-) + dioxygen + phenylacetyl-CoA(4-) → H2O + NADP(3-) + 2-(1,2-epoxy-1,2-dihydrophenyl)acetyl-CoA(4-)  (cytosol)
   Genes: PFIMIHLI_01356 and PFIMIHLI_01353 and PFIMIHLI_01357 and PFIMIHLI_01354 and PFIMIHLI_01355

95. ring 1,2-epoxyphenylacetyl-CoA isomerase (oxepin-CoA forming)
   2-(1,2-epoxy-1,2-dihydrophenyl)acetyl-CoA(4-) ⇌ 2-oxepin-2(3H)-ylideneacetyl-CoA(4-)  (cytosol)
   Genes: PFIMIHLI_01359

96. Propane-1,2-diol:NADP+ 1-oxidoreductase, EC 1.1.1
   hydron + (R)-lactaldehyde + NADPH(4-) → (R)-propane-1,2-diol + NADP(3-)  (cytosol)
   Genes: GAP

97. lacaldehyde reductase (S-propane-1,2-diol forming)
   hydron + (S)-lactaldehyde + NADPH(4-) → (S)-propane-1,2-diol + NADP(3-)  (cytosol)
   Genes: GAP

98. 2-methylcitrate synthase, EC 2.3.3.5
   H2O + oxaloacetate(2-) + propionyl-CoA(4-) → 2-methylcitrate(3-) + coenzyme A(4-) + hydron  (cytosol)
   Genes: GAP

99. 2-methylcitrate dehydratase, EC 4.2.1.79
   2-methylcitrate(3-) → (Z)-but-2-ene-1,2,3-tricarboxylate + H2O  (cytosol)
   Genes: GAP

100. 2-methylisocitrate dehydratase, EC 4.2.1.99
   (Z)-but-2-ene-1,2,3-tricarboxylate + H2O ⇌ (2S,3R)-3-hydroxybutane-1,2,3-tricarboxylate  (cytosol)
   Genes: PFIMIHLI_00114

101. methylisocitrate lyase, EC 4.1.3.30
   (2S,3R)-3-hydroxybutane-1,2,3-tricarboxylate ⇌ pyruvate + succinate(2-)  (cytosol)
   Genes: GAP

102. 2-dehydro-3-deoxy-6-phosphogalactonate aldolase, EC 4.1.2.21, 4.1.2.55
   6-phosphonato-2-dehydro-3-deoxy-D-galactate(3-) ⇌ glyceraldehyde 3-phosphate(2-) + pyruvate  (cytosol)
   Genes: PFIMIHLI_03654

103. Glyceraldehyde-3-phosphate phosphatase
   glyceraldehyde 3-phosphate(2-) + H2O → D-glyceraldehyde + phosphate  (cytosol)
   Genes: PFIMIHLI_01696

104. 2-dehydro-3-deoxy-D-arabinonate Aldolase
   2-dehydro-3-deoxy-D-arabinonate ⇌ (Z)-1,2-ethenediol + pyruvate  (cytosol)
   Genes: PFIMIHLI_04269

105. 2-keto-3-deoxy-L-rhamnonate aldolase
   2-dehydro-3-deoxy-L-rhamnonate ⇌ (S)-lactaldehyde + pyruvate  (cytosol)
   Genes: PFIMIHLI_02213

106. Methylmalonyl-CoA mutase
   succinyl-CoA(5-) → (S)-methylmalonyl-CoA(5-)  (cytosol)
   Genes: PFIMIHLI_02877

107. glucuronate isomerase (D-galacturonate), EC 5.3.1.12
   aldehydo-D-galacturonate ⇌ D-tagaturonate  (cytosol)
   Genes: PFIMIHLI_03048

108. acetyl-CoA:acetoacetyl-CoA transferase, EC 2.8.3.8, 2.8.3.9
   acetoacetate + acetyl-CoA(4-) → acetoacetyl-CoA(4-) + acetate  (cytosol)
   Genes: (PFIMIHLI_02189 and PFIMIHLI_02188) or PFIMIHLI_01662

109. Acetyl-CoA:hexanoate-CoA transferase, EC 2.8.3.8
   acetyl-CoA(4-) + hexanoate → acetate + hexanoyl-CoA(4-)  (cytosol)
   Genes: PFIMIHLI_02189 and PFIMIHLI_02188

110. 2-hydroxy-6-ketonona-2,4-dienedioic acid hydrolase, EC 3.7.1.14
   H2O + 2-hydroxy-6-oxonona-2,4-dienedioate → hydron + 2-oxopent-4-enoate + succinate(2-)  (cytosol)
   Genes: PFIMIHLI_01207

111. 2-oxopent-4-enoate hydratase, EC 4.2.1.80
   H2O + 2-oxopent-4-enoate → (S)-4-hydroxy-2-oxopentanoate  (cytosol)
   Genes: GAP

112. 4-hydroxy-2-oxopentanoate aldolase, EC 4.1.2, 4.1.2.n4, 4.1.3.39
   (S)-4-hydroxy-2-oxopentanoate → acetaldehyde + pyruvate  (cytosol)
   Genes: PFIMIHLI_00269

113. 2-hydroxy-6-ketononotrienedioate hydrolase, EC 3.7.1.14
   H2O + 2-hydroxy-6-oxonona-2,4,7-trienedioate → fumarate(2-) + hydron + 2-oxopent-4-enoate  (cytosol)
   Genes: PFIMIHLI_01207

114. trehalose-6-phosphate hydrolase, EC 3.2.1.122, 3.2.1.93
   H2O + alpha,alpha-trehalose 6-phosphate(2-) → D-glucopyranose 6-phosphate(2-) + D-glucopyranose  (cytosol)
   Genes: PFIMIHLI_04210

115. Fructoselysine phosphate deglycase
   fructoselysine 6-phosphate(1-) + H2O ⇌ D-glucopyranose 6-phosphate(2-) + L-lysinium(1+)  (cytosol)
   Genes: PFIMIHLI_03324

116. trehalose-phosphatase, EC 3.1.3.12
   H2O + alpha,alpha-trehalose 6-phosphate(2-) → phosphate + alpha,alpha-trehalose  (cytosol)
   Genes: PFIMIHLI_01866

117. alpha,alpha-trehalase, EC 3.2.1.28
   H2O + alpha,alpha-trehalose → 2 D-glucopyranose  (cytosol)
   Genes: PFIMIHLI_03473

118. UDPglucose 4-epimerase, EC 5.1.3.2
   UDP-alpha-D-glucose(2-) ⇌ UDP-alpha-D-galactose(2-)  (cytosol)
   Genes: PFIMIHLI_00658

119. hexokinase (D-mannose:ATP), EC 2.7.1.1, 2.7.1.7
   ATP(4-) + D-mannopyranose → ADP(3-) + hydron + alpha-D-mannose 6-phosphate(2-)  (cytosol)

120. phosphomannomutase, EC 5.4.2.8
   alpha-D-mannose 1-phosphate(2-) ⇌ alpha-D-mannose 6-phosphate(2-)  (cytosol)
   Genes: PFIMIHLI_02013

121. mannose 6-phosphate phosphatase
   H2O + alpha-D-mannose 6-phosphate(2-) → D-mannopyranose + phosphate  (cytosol)
   Genes: PFIMIHLI_00721 or PFIMIHLI_01696 or PFIMIHLI_03658 or PFIMIHLI_03785

122. L-ribulokinase (L-ribulose), EC 2.7.1.16
   ATP(4-) + L-ribulose → ADP(3-) + hydron + L-ribulose 5-phosphate(2-)  (cytosol)
   Genes: PFIMIHLI_00060

123. 2-dehydro-3-deoxygluconokinase, EC 2.7.1.178, 2.7.1.45
   2-dehydro-3-deoxy-D-gluconate + ATP(4-) → 2-dehydro-3-deoxy-6-phosphonato-D-gluconate(3-) + ADP(3-) + hydron  (cytosol)
   Genes: PFIMIHLI_03480

124. fructose-1-phosphate kinase, EC 2.7.1.56
   ATP(4-) + beta-D-fructofuranose 1-phosphate(2-) → ADP(3-) + beta-D-fructofuranose 1,6-bisphosphate(4-) + hydron  (cytosol)
   Genes: PFIMIHLI_02134

125. L-fuculokinase, EC 2.7.1.51
   ATP(4-) + L-fuculose → ADP(3-) + L-fuculose 1-phosphate(2-) + hydron  (cytosol)
   Genes: PFIMIHLI_02763

126. N-acetyl-D-mannosamine kinase, EC 2.7.1.60
   N-acetyl-D-mannosamine + ATP(4-) → N-acetyl-D-mannopyranosamine 6-phosphate(2-) + ADP(3-) + hydron  (cytosol)
   Genes: PFIMIHLI_03174

127. N-acetylmannosamine 6-phosphate epimerase, EC 5.1.3.9
   N-acetyl-D-mannopyranosamine 6-phosphate(2-) ⇌ N-acetyl-D-glucosamine 6-phosphate(2-)  (cytosol)
   Genes: PFIMIHLI_03175

128. N-acetylglucosamine-6-phosphate deacetylase, EC 3.5.1.25
   N-acetyl-D-glucosamine 6-phosphate(2-) + H2O → acetate + alpha-D-glucosamine 6-phosphate(1-)  (cytosol)
   Genes: PFIMIHLI_00574

129. glucosamine-6-phosphate deaminase, EC 3.5.99.6
   alpha-D-glucosamine 6-phosphate(1-) + H2O → beta-D-fructofuranose 6-phosphate(2-) + ammonium  (cytosol)
   Genes: PFIMIHLI_00575

130. 2-dehydro-3-deoxygalactonokinase, EC 2.7.1.178, 2.7.1.58
   2-dehydro-3-deoxy-D-galactonate + ATP(4-) → 6-phosphonato-2-dehydro-3-deoxy-D-galactate(3-) + ADP(3-) + hydron  (cytosol)
   Genes: PFIMIHLI_03655

131. Fructoselysine Kinase
   ATP(4-) + fructosyllysine(1+) → ADP(3-) + fructoselysine 6-phosphate(1-) + hydron  (cytosol)
   Genes: PFIMIHLI_03326

132. ribose 1-phosphokinase
   ATP(4-) + alpha-D-ribose 1-phosphate(2-) → ADP(3-) + hydron + alpha-D-ribose 1,5-bisphosphate(4-)  (cytosol)

133. ribose-1,5-bisphosphokinase, EC 2.7.4.23
   ATP(4-) + alpha-D-ribose 1,5-bisphosphate(4-) → ADP(3-) + 5-O-phosphonato-alpha-D-ribofuranosyl diphosphate(5-)  (cytosol)
   Genes: PFIMIHLI_04060

134. Allose kinase, EC 2.7.1.55
   aldehydo-D-allose + ATP(4-) → ADP(3-) + D-allose 6-phosphate(2-) + hydron  (cytosol)
   Genes: PFIMIHLI_04050

135. Allose 6-phosphate isomerase, EC 5.3.1.6
   D-allose 6-phosphate(2-) ⇌ D-psicose 6-phosphate(2-)  (cytosol)
   Genes: PFIMIHLI_04056

136. rhamnulokinase, EC 2.7.1.5
   ATP(4-) + L-rhamnulose → ADP(3-) + hydron + L-rhamnulose 1-phosphate(2-)  (cytosol)
   Genes: PFIMIHLI_03865

137. L-xylulokinase, EC 2.7.1.53
   ATP(4-) + L-xylulose → ADP(3-) + hydron + L-xylulose 5-phosphate(2-)  (cytosol)
   Genes: PFIMIHLI_00060 or PFIMIHLI_03537

138. 6-deoxy-6-sulfofructose kinase
   ATP(4-) + 6-deoxy-6-sulfo-D-fructofuranose(1-) → ADP(3-) + hydron + 6-deoxy-6-sulfo-D-fructofuranose 1-phosphate(3-)  (cytosol)
   Genes: PFIMIHLI_03841

139. 6-deoxy-6-sulfofructose-1-phosphate aldolase
   6-deoxy-6-sulfo-D-fructofuranose 1-phosphate(3-) → glycerone phosphate(2-) + 3-sulfolactaldehyde(1-)  (cytosol)
   Genes: PFIMIHLI_03839

140. ?-D-ribose 1-methylphosphonate 5-triphosphate synthase
   ATP(4-) + methylphosphonate(1-) → adenine + alpha-D-ribose 1-methylphosphonate 5-triphosphate(5-)  (cytosol)
   Genes: PFIMIHLI_04062 and PFIMIHLI_04066 and PFIMIHLI_04065 and PFIMIHLI_04067

141. RPnTP hydrolase
   H2O + alpha-D-ribose 1-methylphosphonate 5-triphosphate(5-) → hydron + diphosphate(3-) + alpha-D-ribose 1-methylphosphonate 5-phosphate(3-)  (cytosol)
   Genes: PFIMIHLI_04061

142. carbon-phosphorous lyase
   alpha-D-ribose 1-methylphosphonate 5-phosphate(3-) → methane + 5-phosphonato-alpha-D-ribose cyclic-1,2-phosphate(3-)  (cytosol)
   Genes: PFIMIHLI_04064

143. 5-phospho-?-D-ribosyl 1,2-cyclic phosphate phosphodiesterase
   H2O + 5-phosphonato-alpha-D-ribose cyclic-1,2-phosphate(3-) → hydron + alpha-D-ribose 1,5-bisphosphate(4-)  (cytosol)
   Genes: PFIMIHLI_04058

144. arabinose-5-phosphate isomerase, EC 5.3.1.13
   D-ribulose 5-phosphate(2-) ⇌ aldehydo-D-arabinose 5-phosphate(2-)  (cytosol)
   Genes: PFIMIHLI_03148 or PFIMIHLI_02667

145. L-rhamnose isomerase, EC 5.3.1.14
   L-rhamnopyranose ⇌ L-rhamnulose  (cytosol)
   Genes: PFIMIHLI_03864

146. L(+)-tartrate dehydratase, EC 4.2.1.32
   L-tartrate(2-) → H2O + oxaloacetate(2-)  (cytosol)
   Genes: PFIMIHLI_03017

147. D-mannonate hydrolyase, EC 4.2.1.8
   D-mannonate → 2-dehydro-3-deoxy-D-gluconate + H2O  (cytosol)
   Genes: PFIMIHLI_04297

148. altronate hydrolase, EC 4.2.1.7
   D-altronate → 2-dehydro-3-deoxy-D-gluconate + H2O  (cytosol)
   Genes: PFIMIHLI_03047

149. b-galactosidase, EC 3.2.1.108, 3.2.1.23
   H2O + lactose → alpha-D-galactose + D-glucopyranose  (cytosol)
   Genes: PFIMIHLI_01202

150. xylose isomerase, EC 5.3.1.5
   D-xylopyranose ⇌ D-xylulose  (cytosol)
   Genes: PFIMIHLI_03522

151. Phosphoglycolate phosphatase, EC 3.1.3.18
   2-phosphonatoglycolate(3-) + H2O → glycolate + phosphate  (cytosol)
   Genes: PFIMIHLI_03337

152. Glycolate oxidase
   glycolate + ubiquinone-8 → glyoxylate + ubiquinol-8  (cytosol)
   Genes: PFIMIHLI_02936 and PFIMIHLI_02935 and PFIMIHLI_02934

153. Glycolate oxidase
   glycolate + menaquinone-8 → glyoxylate + menaquinol-8  (cytosol)
   Genes: PFIMIHLI_02936 and PFIMIHLI_02935 and PFIMIHLI_02934

154. Glycolate oxidase
   2-demethylmenaquinone-8 + glycolate → 2-demethylmenaquinol-8 + glyoxylate  (cytosol)
   Genes: PFIMIHLI_02936 and PFIMIHLI_02935 and PFIMIHLI_02934

155. adenosine hydrolase, EC 3.2.2.1, 3.2.2.7, 3.2.2.8
   adenosine + H2O → adenine + D-ribofuranose  (cytosol)
   Genes: PFIMIHLI_00027

156. L-arabinose isomerase, EC 5.3.1.4, 5.3.1.5
   aldehydo-L-arabinose ⇌ L-ribulose  (cytosol)
   Genes: PFIMIHLI_00059

157. L-fucose isomerase, EC 5.3.1.3
   alpha-L-fucose ⇌ L-fuculose  (cytosol)
   Genes: PFIMIHLI_02762

158. 2-O-alpha-mannosyl-6-phosphate-D-glycerate hydrolase, EC 3.2.1.170
   H2O + 2-O-(6-phospho-alpha-D-mannosyl)-D-glycerate → D-glycerate + alpha-D-mannose 6-phosphate(2-)  (cytosol)
   Genes: PFIMIHLI_00630

159. N-acetylmuramate 6-phosphate hydrolase, EC 4.2.1.126
   N-acetyl-beta-muramate 6-phosphate + H2O → N-acetyl-D-glucosamine 6-phosphate(2-) + (R)-lactate  (cytosol)
   Genes: PFIMIHLI_02399

160. Cytidine hydrolase, EC 3.2.2.3, 3.2.2.8
   cytidine + H2O → cytosine + D-ribofuranose  (cytosol)
   Genes: PFIMIHLI_02128 or PFIMIHLI_00552 or PFIMIHLI_00027

161. Taurine dioxygenase, EC 1.14.11.17
   2-oxoglutarate(2-) + dioxygen + taurine → ammonioacetaldehyde + CO2 + hydron + sulfite + succinate(2-)  (cytosol)
   Genes: PFIMIHLI_00284

162. phosphopentomutase 2 (deoxyribose), EC 5.4.2.7
   2-deoxy-alpha-D-ribose 1-phosphate(2-) ⇌ 2-deoxy-D-ribofuranose 5-phosphate(2-)  (cytosol)
   Genes: PFIMIHLI_04363

163. deoxyribose-phosphate aldolase, EC 4.1.2.4
   2-deoxy-D-ribofuranose 5-phosphate(2-) → acetaldehyde + glyceraldehyde 3-phosphate(2-)  (cytosol)
   Genes: PFIMIHLI_04361

164. N-Acetylneuraminate lyase, EC 4.1.3.3
   N-acetyl-beta-neuraminate → N-acetyl-D-mannosamine + pyruvate  (cytosol)
   Genes: PFIMIHLI_03177

165. glucarate dehydratase, EC 4.2.1.40
   D-glucarate(2-) → 5-dehydro-4-deoxy-D-glucarate(2-) + H2O  (cytosol)
   Genes: PFIMIHLI_02748 or PFIMIHLI_02747

166. 5-dehydro-4-deoxyglucarate aldolase, EC 4.1.2.20
   5-dehydro-4-deoxy-D-glucarate(2-) → 2-hydroxy-3-oxopropanoate + pyruvate  (cytosol)
   Genes: PFIMIHLI_03077

167. hydroxypyruvate isomerase, EC 5.3.1.22
   3-hydroxypyruvate ⇌ 2-hydroxy-3-oxopropanoate  (cytosol)
   Genes: PFIMIHLI_00421

168. Arbutin 6-phosphate glucohydrolase, EC 3.2.1.86
   arbutin 6-phosphate(2-) + H2O → D-glucopyranose 6-phosphate(2-) + hydroquinone  (cytosol)
   Genes: PFIMIHLI_02862 or PFIMIHLI_03681 or PFIMIHLI_02675

169. Phytase (periplasm)
   6 H2O + myo-inositol hexakisphosphate(12-) → myo-inositol + 6 phosphate  (periplasm)
   Genes: PFIMIHLI_00880

170. alpha,alpha-trehalase (periplasm), EC 3.2.1.28
   H2O + alpha,alpha-trehalose → 2 D-glucopyranose  (periplasm)
   Genes: PFIMIHLI_01095

171. Lyxose isomerase, EC 5.3.1.-
   L-lyxopyranose → L-xylulose  (cytosol)
   Genes: PFIMIHLI_03864

172. aldose-1-epimerase, EC 5.1.3.3
   beta-D-galactose → alpha-D-galactose  (periplasm)
   Genes: PFIMIHLI_00655

173. UDPgalactose pyrophosphohydrolase, EC 3.6.1.45
   H2O + UDP-alpha-D-galactose(2-) → alpha-D-galactose 1-phosphate(2-) + 2 hydron + uridine 5'-monophosphate(2-)  (periplasm)
   Genes: PFIMIHLI_00394

174. D-galactose 1-phosphatase, EC 3.1.3.94
   alpha-D-galactose 1-phosphate(2-) + H2O → alpha-D-galactose + phosphate  (periplasm)
   Genes: PFIMIHLI_00902

175. UDP-N-acetyl-D-glucosamine pyrophosphohydrolase (periplasm), EC 3.6.1.45
   H2O + UDP-N-acetyl-alpha-D-glucosamine(2-) → N-acetyl-alpha-D-glucosamine 1-phosphate(2-) + 2 hydron + uridine 5'-monophosphate(2-)  (periplasm)
   Genes: PFIMIHLI_00394

176. N-acetyl-D-glucosamine 1-phosphatase (periplasm), EC 3.1.3.10
   N-acetyl-alpha-D-glucosamine 1-phosphate(2-) + H2O → N-acetyl-D-glucosamine + phosphate  (periplasm)

177. UDP-N-acetyl-D-galactosamine pyrophosphohydrolase (periplasm), EC 3.6.1.45
   H2O + UDP-N-acetyl-alpha-D-galactosamine(2-) → N-acetyl-alpha-D-galactosamine 1-phosphate(2-) + 2 hydron + uridine 5'-monophosphate(2-)  (periplasm)
   Genes: PFIMIHLI_00394

178. N-acetyl-D-galactosamine 1-phosphatase (periplasm), EC 3.1.3.10
   N-acetyl-alpha-D-galactosamine 1-phosphate(2-) + H2O → N-acetyl-alpha-D-galactosamine + phosphate  (periplasm)

179. UDP-D-glucuronate pyrophosphohydrolase (periplasm)
   H2O + UDP-alpha-D-glucuronate(3-) → 1-phosphonato-alpha-D-glucuronate(3-) + 2 hydron + uridine 5'-monophosphate(2-)  (periplasm)
   Genes: PFIMIHLI_00394

180. Glucuronate 1-phosphate phosphatase (periplasm)
   1-phosphonato-alpha-D-glucuronate(3-) + H2O → D-glucopyranuronate + phosphate  (periplasm)

181. b-galactosidase, EC 3.2.1.108, 3.2.1.23
   H2O + lactose → alpha-D-galactose + D-glucopyranose  (periplasm)
   Genes: PFIMIHLI_02099

182. L-fucose isomerase, EC 5.3.1.3
   D-arabinopyranose ⇌ D-ribulose  (cytosol)
   Genes: PFIMIHLI_02762

183. ribose 5-phosphate phosphatase
   H2O + D-ribofuranose 5-phosphate(2-) → phosphate + D-ribofuranose  (periplasm)
   Genes: PFIMIHLI_04019 or PFIMIHLI_00299

184. Uridine hydrolase, EC 3.2.2.3
   H2O + uridine → D-ribofuranose + uracil  (cytosol)
   Genes: PFIMIHLI_02128 or PFIMIHLI_00552 or PFIMIHLI_00027

185. galactarate dehydratase, EC 4.2.1.42
   galactarate(2-) → 5-dehydro-4-deoxy-D-glucarate(2-) + H2O  (cytosol)
   Genes: PFIMIHLI_03079

186. glycerol 2-phosphate phosphatase (periplasmic), EC 3.1.3.19
   glycerol 2-phosphate(2-) + H2O → glycerol + phosphate  (periplasm)
   Genes: PFIMIHLI_04019 or PFIMIHLI_00299

187. UDPglucose pyrophosphohydrolase, EC 3.6.1.45, 3.6.1.8, 3.6.1.9
   H2O + UDP-alpha-D-glucose(2-) → D-glucopyranose 1-phosphate(2-) + 2 hydron + uridine 5'-monophosphate(2-)  (periplasm)
   Genes: PFIMIHLI_00394

188. galactonate dehydratase, EC 4.2.1.140, 4.2.1.6
   D-galactonate → 2-dehydro-3-deoxy-D-galactonate + H2O  (cytosol)
   Genes: PFIMIHLI_03653

189. 2-deoxyglucose-6-phosphatase, EC 3.1.3.68
   2-deoxy-D-glucopyranose 6-phosphate(2-) + H2O → 2-deoxy-D-glucopyranose + phosphate  (cytosol)
   Genes: PFIMIHLI_03785 or PFIMIHLI_01696 or PFIMIHLI_02263 or PFIMIHLI_00361

190. 6-phospho-beta-glucosidase
   6-phosphonato-beta-D-glucosyl-(1->4)-D-glucose(2-) + H2O → D-glucopyranose 6-phosphate(2-) + D-glucopyranose  (cytosol)
   Genes: PFIMIHLI_01703 or PFIMIHLI_02675 or PFIMIHLI_03681

191. D(-)-tartrate dehydratase, EC 4.2.1.81
   D-tartrate(2-) → H2O + oxaloacetate(2-)  (cytosol)
   Genes: PFIMIHLI_04088

192. fructoselysine 3-epimerase
   psicosyllysine(1+) ⇌ fructosyllysine(1+)  (cytosol)
   Genes: PFIMIHLI_03325

193. cyclic bis(3->5')diguanylate phosphodiesterase
   c-di-GMP(2-) + H2O → pGpG(3-) + hydron  (cytosol)
   Genes: PFIMIHLI_02467 or PFIMIHLI_01455 or PFIMIHLI_03479 or PFIMIHLI_01250

194. D-xylonate dehydratase
   D-xylonate ⇌ 2-dehydro-3-deoxy-D-arabinonate + H2O  (cytosol)
   Genes: PFIMIHLI_04268

195. Phosphogluconate phosphatase
   6-phosphonatooxy-D-gluconate + H2O → D-gluconate + phosphate  (cytosol)
   Genes: PFIMIHLI_03675 or PFIMIHLI_02648

196. glycerol-2-phosphate phosphatase, EC 3.1.3.19
   glycerol 2-phosphate(2-) + H2O → glycerol + phosphate  (cytosol)
   Genes: PFIMIHLI_02498

197. 2-hydroxyethyldisulfide reductase
   2,2'-dithiodiethanol + 2 glutathionate(1-) → glutathione disulfide(2-) + 2 mercaptoethanol  (cytosol)
   Genes: PFIMIHLI_02946 or PFIMIHLI_02272

198. phenylhydantoinase
   D-5-phenylhydantoin + H2O → N-carbamoyl-D-phenylglycine  (cytosol)
   Genes: PFIMIHLI_02834

199. hydroxyphenylacetyl-CoA thioesterase
   3,4-dihydroxyphenylacetyl-CoA(4-) + H2O → (3,4-dihydroxyphenyl)acetate + coenzyme A(4-) + hydron  (cytosol)
   Genes: PFIMIHLI_01361

200. chito-oligosaccharide mono-deacetylase
   diacetylchitobiose-6'-phosphate(2-) + H2O → acetate + N'-monoacetylchitobiose-6'-phosphate(1-)  (cytosol)
   Genes: PFIMIHLI_01702

201. monoacetylchitobiose-6-phosphate hydrolase
   H2O + N'-monoacetylchitobiose-6'-phosphate(1-) → N-acetyl-D-glucosamine 6-phosphate(2-) + 2-ammonio-2-deoxy-D-glucopyranose  (cytosol)
   Genes: PFIMIHLI_01703

202. erythrose-4-phosphate phosphatase
   D-erythrose 4-phosphate(2-) + H2O → D-erythrose + phosphate  (cytosol)
   Genes: PFIMIHLI_00721 or PFIMIHLI_02263 or PFIMIHLI_02648 or PFIMIHLI_03785 or PFIMIHLI_01696

203. Ribulose-5-Phosphate Phosphatase
   H2O + D-ribulose 5-phosphate(2-) → phosphate + D-ribulose  (cytosol)
   Genes: PFIMIHLI_02263

204. 3-phosphohydroxypyruvate phosphatase
   3-phosphonatooxypyruvate(3-) + H2O → 3-hydroxypyruvate + phosphate  (cytosol)
   Genes: PFIMIHLI_01781

205. L-rhamnonate dehydratase
   L-rhamnonate ⇌ H2O + 2-dehydro-3-deoxy-L-rhamnonate  (cytosol)
   Genes: PFIMIHLI_02215

206. sulfoquinovosidase
   H2O + 3-(alpha-D-6-sulfoquinovosyl)-sn-glycerol(1-) → glycerol + 6-sulfo-alpha-D-quinovose(1-)  (cytosol)
   Genes: PFIMIHLI_03836

207. sulfoquinovose isomerase
   6-sulfo-alpha-D-quinovose(1-) → 6-deoxy-6-sulfo-D-fructofuranose(1-)  (cytosol)
   Genes: PFIMIHLI_03838

208. D-fructose 1-phosphate phosphatase
   beta-D-fructofuranose 1-phosphate(2-) + H2O → beta-D-fructofuranose + phosphate  (cytosol)
   Genes: PFIMIHLI_02648 or PFIMIHLI_02263 or PFIMIHLI_00721 or PFIMIHLI_03658

Genes: PFIMIHLI_01578, PFIMIHLI_00060, PFIMIHLI_03521, PFIMIHLI_03712, PFIMIHLI_03887, PFIMIHLI_04363, PFIMIHLI_03148, PFIMIHLI_02667, PFIMIHLI_02936, PFIMIHLI_02935, PFIMIHLI_02934, PFIMIHLI_00575, PFIMIHLI_03546, PFIMIHLI_02967, PFIMIHLI_02961, PFIMIHLI_00407, PFIMIHLI_04237, PFIMIHLI_03864, PFIMIHLI_00058, PFIMIHLI_04168, PFIMIHLI_03540, PFIMIHLI_03017, PFIMIHLI_03077, PFIMIHLI_00657, PFIMIHLI_04297, PFIMIHLI_03047, PFIMIHLI_03048, PFIMIHLI_03480, PFIMIHLI_03522, PFIMIHLI_02013, PFIMIHLI_00658, PFIMIHLI_01202, PFIMIHLI_04210, PFIMIHLI_00721, PFIMIHLI_00572, PFIMIHLI_02507, PFIMIHLI_02503, PFIMIHLI_02505, PFIMIHLI_02504, PFIMIHLI_02506, PFIMIHLI_00310, PFIMIHLI_02759, PFIMIHLI_01444, PFIMIHLI_01142, PFIMIHLI_03863, PFIMIHLI_02664, PFIMIHLI_02055, PFIMIHLI_02189, PFIMIHLI_02188, PFIMIHLI_01662, PFIMIHLI_03083, PFIMIHLI_03088, PFIMIHLI_02060, PFIMIHLI_02061, PFIMIHLI_01508, PFIMIHLI_01486, PFIMIHLI_03337, PFIMIHLI_03508, PFIMIHLI_01098, PFIMIHLI_01096, PFIMIHLI_02387, PFIMIHLI_02386, PFIMIHLI_01097, PFIMIHLI_03654, PFIMIHLI_00027, PFIMIHLI_04235, PFIMIHLI_00934, PFIMIHLI_00574, PFIMIHLI_02648, PFIMIHLI_00586, PFIMIHLI_01281, PFIMIHLI_02134, PFIMIHLI_04166, PFIMIHLI_03538, PFIMIHLI_04167, PFIMIHLI_03539, PFIMIHLI_03532, PFIMIHLI_01866, PFIMIHLI_02968, PFIMIHLI_00206, PFIMIHLI_00059, PFIMIHLI_03558, PFIMIHLI_03567, PFIMIHLI_02762, PFIMIHLI_02763, PFIMIHLI_02698, PFIMIHLI_02760, PFIMIHLI_04033, PFIMIHLI_00269, PFIMIHLI_01205, PFIMIHLI_02880, PFIMIHLI_03906, PFIMIHLI_03174, PFIMIHLI_01206, PFIMIHLI_01207, PFIMIHLI_02267, PFIMIHLI_00630, PFIMIHLI_00429, PFIMIHLI_03175, PFIMIHLI_02399, PFIMIHLI_02128, PFIMIHLI_00552, PFIMIHLI_03069, PFIMIHLI_00284, PFIMIHLI_03177, PFIMIHLI_02748, PFIMIHLI_02747, PFIMIHLI_01380, PFIMIHLI_03655, PFIMIHLI_02862, PFIMIHLI_03681, PFIMIHLI_02675, PFIMIHLI_01363, PFIMIHLI_00880, PFIMIHLI_01865, PFIMIHLI_04361, PFIMIHLI_03473, PFIMIHLI_01095, PFIMIHLI_00373, PFIMIHLI_01768, PFIMIHLI_01262, PFIMIHLI_03326, PFIMIHLI_01264, PFIMIHLI_00655, PFIMIHLI_00394, PFIMIHLI_02099, PFIMIHLI_04019, PFIMIHLI_00299, PFIMIHLI_04060, PFIMIHLI_01261, PFIMIHLI_01696, PFIMIHLI_03658, PFIMIHLI_03785, PFIMIHLI_03537, PFIMIHLI_02263, PFIMIHLI_03324, PFIMIHLI_00902, PFIMIHLI_04056, PFIMIHLI_04050, PFIMIHLI_04051, PFIMIHLI_03865, PFIMIHLI_03079, PFIMIHLI_02879, PFIMIHLI_00656, PFIMIHLI_03653, PFIMIHLI_01265, PFIMIHLI_00421, PFIMIHLI_00361, PFIMIHLI_00114, PFIMIHLI_00801, PFIMIHLI_00802, PFIMIHLI_02544, PFIMIHLI_03068, PFIMIHLI_01703, PFIMIHLI_04088, PFIMIHLI_03325, PFIMIHLI_02343, PFIMIHLI_04336, PFIMIHLI_02467, PFIMIHLI_01455, PFIMIHLI_03479, PFIMIHLI_01250, PFIMIHLI_01359, PFIMIHLI_01352, PFIMIHLI_01358, PFIMIHLI_01350, PFIMIHLI_02877, PFIMIHLI_04268, PFIMIHLI_04269, PFIMIHLI_03675, PFIMIHLI_03838, PFIMIHLI_03839, PFIMIHLI_02498, PFIMIHLI_02946, PFIMIHLI_02272, PFIMIHLI_01585, PFIMIHLI_02834, PFIMIHLI_01361, PFIMIHLI_03204, PFIMIHLI_01702, PFIMIHLI_04234, PFIMIHLI_01415, PFIMIHLI_02213, PFIMIHLI_02803, PFIMIHLI_03841, PFIMIHLI_03840, PFIMIHLI_04064, PFIMIHLI_03439, PFIMIHLI_01781, PFIMIHLI_02215, PFIMIHLI_03836, PFIMIHLI_04062, PFIMIHLI_04066, PFIMIHLI_04065, PFIMIHLI_04067, PFIMIHLI_04061, PFIMIHLI_04058, PFIMIHLI_02344, PFIMIHLI_01356, PFIMIHLI_01353, PFIMIHLI_01357, PFIMIHLI_01354, PFIMIHLI_01355, PFIMIHLI_01362, PFIMIHLI_01360, GAP